Glycine and Serine Metabolism in an organism or community that the file does not name
Subsystem of SRR9220228.asm1 (Gibbons-Lab/2021_microbiome_course_data), a genome-scale metabolic model of an organism or community that the file does not name. It holds 17 reactions and 31 genes.
The model file names no subsystems; reactions are grouped by the subsystem or pathway that their identifiers have in BiGG, VMH, KEGG or MetaCyc, so a group may be only a fragment of its pathway.

reaction | equation | compartment | EC | gene rule | PMID
4HTHRA: 4-hydroxy-L-threonine aldolase | 4-Hydroxy-L-threonine ⇌ Glycolaldehyde + Glycine | cytosol | - | k141_204_165 | -
GHMT2r: Glycine hydroxymethyltransferase, reversible | L-Serine + 5,6,7,8-Tetrahydrofolate ⇌ Glycine + H2O + 5,10-Methylenetetrahydrofolate | cytosol | 2.1.2.1 | k141_216_133 or k141_229_37 | -
GLYAT: Glycine C-acetyltransferase | Acetyl-CoA + Glycine ⇌ L-2-Amino-3-oxobutanoate + CoA | cytosol | 2.3.1.29, 2.3.1.37 | k141_184_64 | -
AHGDx: (S)-alpha-hydroxyglutarate dehydrogenase | (S)-2-Hydroxyglutarate + NAD+ ⇌ 2-Oxoglutarate + H+ + NADH | cytosol | 1.1.1.272, 1.1.1.399 | k141_299_62 or k141_485_14 | -
DSERDHr: D-serine dehydrogenase | NADP+ + D-Serine ⇌ 2-Aminomalonate semialdehyde + H+ + NADPH | cytosol | - | k141_221_134 | -
LSERDHr: L-serine dehydrogenase | NADP+ + L-Serine ⇌ 2-Aminomalonate semialdehyde + H+ + NADPH | cytosol | 1.1.1.276 | k141_221_134 | -
GLYCK2: Glycerate kinase | ATP + (R)-Glycerate → D-Glycerate 2-phosphate + ADP + H+ | cytosol | 2.7.1.165, 2.7.1.31 | k141_299_47 or k141_484_11 or k141_505_2 | -
HSDxi: Homoserine dehydrogenase  NADH   irreversible | L-Aspartate 4-semialdehyde + H+ + NADH → L-Homoserine + NAD+ | cytosol | 1.1.1.3 | k141_372_91 | -
PGCD: Phosphoglycerate dehydrogenase | 3-Phospho-D-glycerate + NAD+ → 3-Phosphohydroxypyruvate + H+ + NADH | cytosol | 1.1.1.95 | k141_147_63 or k141_335_1 or k141_482_6 or k141_485_14 | -
PSERT: Phosphoserine transaminase | 3-Phosphohydroxypyruvate + L-Glutamate → 2-Oxoglutarate + O-Phospho-L-serine | cytosol | 2.6.1.52 | k141_216_273 | -
PSP_L: Phosphoserine phosphatase (L-serine) | H2O + O-Phospho-L-serine → Phosphate + L-Serine | cytosol | 3.1.3.3 | k141_116_124 or k141_412_200 | -
SERD_L: L-serine deaminase | L-Serine → Ammonium + Pyruvate | cytosol | 4.3.1.15, 4.3.1.17, 4.3.1.19 | k141_126_8 or k141_184_152 or k141_299_25 or k141_425_110 or k141_485_224 or k141_485_229 or (k141_299_25 and k141_425_110) | -
PSP_Lpp: Phospho-L-serine phosphatase (periplasmic) | H2O + O-Phospho-L-serine → Phosphate + L-Serine | periplasm | 3.1.3.3 | k141_496_245 or k141_69_11 | -
SARCOX: Sarcosine oxidase | H2O + O2 + Sarcosine → Formaldehyde + Glycine + Hydrogen peroxide | cytosol | 1.5.3.1 | k141_216_136 or k141_484_74 | -
SERD_D: D-serine deaminase | D-Serine → Ammonium + Pyruvate | cytosol | 4.3.1.18 | k141_147_31 or k141_425_110 | -
SHGO: S-2-hydroxyglutarate oxidase | (S)-2-Hydroxyglutarate + O2 → 2-Oxoglutarate + Hydrogen peroxide | cytosol | - | k141_299_161 | -
THRD: L-threonine dehydrogenase | NAD+ + L-Threonine → L-2-Amino-3-oxobutanoate + H+ + NADH | cytosol | 1.1.1.103 | k141_184_36 or k141_184_63 | -

Genes: k141_204_165, k141_299_62, k141_485_14, k141_221_134, k141_216_133, k141_229_37, k141_184_64, k141_299_47, k141_484_11, k141_505_2, k141_372_91, k141_147_63, k141_335_1, k141_482_6, k141_216_273, k141_116_124, k141_412_200, k141_496_245, k141_69_11, k141_216_136, k141_484_74, k141_147_31, k141_425_110, k141_126_8, k141_184_152, k141_299_25, k141_485_224, k141_485_229, k141_299_161, k141_184_36, k141_184_63